One subsystem of EMBL GEMs Collinsella intestinalis DSM 13280, a genome-scale metabolic model of Collinsella intestinalis DSM 13280: 3 reactions and 1 gene.
The model file names no subsystems; reactions are grouped by the subsystem or pathway that their identifiers have in BiGG, VMH, KEGG or MetaCyc, so a group may be only a fragment of its pathway.

- 4 H+ [cytosol] + 0.5 O2 [cytosol] + Ubiquinol-8 [cytosol] => H2O [cytosol] + Ubiquinone-8 [cytosol] + 4 H+ [periplasm]. Cytochrome oxidase bo3 (ubiquinol-8: 4 protons) (periplasm), no gene assigned.
- H+ + Nicotinamide adenine dinucleotide phosphate - reduced + Ubiquinone-8 => Nicotinamide adenine dinucleotide phosphate + Ubiquinol-8 in the cytosol. NADPH Quinone Reductase (Ubiquinone-8), no gene assigned.
- H+ + Nicotinamide adenine dinucleotide phosphate - reduced + Oxidized thioredoxin => Nicotinamide adenine dinucleotide phosphate + Reduced thioredoxin in the cytosol. Thioredoxin reductase (NADPH) (EC 1.8.1.9), encoded by WP_006722663.1.

Subsystem: Oxidative Phosphorylation